1261058.4 (emmamglass/bacterialvaginosis_interactions): Porphyrin and chlorophyll metabolism
Organism: Gardnerella vaginalis JCP7276
9 reactions and 10 genes.
The model file names no subsystems; reactions are grouped by the subsystem or pathway that their identifiers have in BiGG, VMH, KEGG or MetaCyc, so a group may be only a fragment of its pathway.
Identifiers like bpsa:BBU_1201 are KEGG genes, often of other species, which seem to stand in for this genome's matching genes.

1. CobT (rxn38087_c), EC 2.4.2.21
   Dimethylbenzimidazole + Nicotinate ribonucleotide <=> Niacin + alpha-Ribazole 5'-phosphate + H+  (cytosol)
   Genes: bpsa:BBU_1201

2. S-Adenosyl-L-Methionine:Cobalt-Precorrin-5B (C1)-Methyltransferase (rxn07587_c), EC 2.1.1.195
   Cobalt-precorrin 5B + S-Adenosyl-L-methionine <=> Cobalt-precorrin 6 + S-Adenosyl-homocysteine + H+  (cytosol)
   Genes: fpra:CG447_11805 or pth:PTH_0951

3. adenosylcobyric acid synthase (glutamine-hydrolysing) (rxn03540_c), EC 6.3.5.10
   Adenosyl cobyrinate diamide + 4 H2O + 4 ATP + 4 L-Glutamine <=> Adenosylcobyric acid + 4 ADP + 4 Phosphate + 4 L-Glutamate + 4 H+  (cytosol)
   Genes: dor:Desor_2793

4. (S)-4-Amino-5-oxopentanoate 4,5-aminomutase (rxn38136_c), EC 5.4.3.8
   L-Glutamate1-semialdehyde <=> 5-Aminolevulinate  (cytosol)
   Genes: ckp:ckrop_1905

5. Magnesium-protoporphyrin IX chelatase (rxn38539_c), EC 6.6.1.1
   Mg + Protoporphyrin + H2O + ATP <=> Mg-protoporphyrin IX + ADP + Phosphate + 3 H+  (cytosol)
   Genes: mka:MK0192 or ssan:NX02_18490

6. Coproporphyrinogen-Iii:S-Adenosyl-L-Methionine Oxidoreductase(Decarboxylating) (rxn32318_c), EC 1.3.98.3, 1.3.99.22
   CoproporphyrinogenIII + 2 S-Adenosyl-L-methionine <=> ProtoporphyrinogenIX + 2 5'-Deoxyadenosine + 2 CO2 + 2 L-Methionine  (cytosol)
   Genes: dfo:Dform_00671

7. 3-vinylbacteriochlorophyllide-a:ferredoxin oxidoreductase (rxn15923_c)
   Chlorophyllide + 2 H+ + Reducedferredoxin <=> 2-deacetyl-2-vinyl bacteriochlorophyllide a + Oxidizedferredoxin  (cytosol)
   Genes: paa:Paes_1535

8. 3-hydroxyethylbacteriochlorophyllide-a:ferredoxin oxidoreductase (rxn15930_c)
   2-devinyl-2-hydroxyethylchlorophyllide a + 2 H+ + Reducedferredoxin <=> 3-Hydroxyethylbacteriochlorophyllide a + Oxidizedferredoxin  (cytosol)
   Genes: paa:Paes_1535

9. Anaerobic Cobalt Chelatase (rxn37661_c), EC 4.99.1.3
   Co2+ + Sirohydrochlorin <=> Cobalt-precorrin 2 + 2 H+  (cytosol)
   Genes: kal:KALB_1452

Genes: bpsa:BBU_1201, fpra:CG447_11805, pth:PTH_0951, dor:Desor_2793, ckp:ckrop_1905, mka:MK0192, ssan:NX02_18490, dfo:Dform_00671, paa:Paes_1535, kal:KALB_1452